Cardiolipin Biosynthesis CL(20:3(11Z,14Z,17Z)/20:5(5Z,8Z,11Z,14Z,17Z)/20:3(11Z,14Z,17Z)/22:5(7Z,10Z,13Z,16Z,19Z)) (SMP0251816)

Organism: Homo sapiens
Category: Metabolite Pathway / Metabolic

Summary:
Cardiolipin (CL) is an important component of the inner mitochondrial membrane where it constitutes about 20% of the total lipid composition. It is essential for the optimal function of numerous enzymes that are involved in mitochondrial energy metabolism (Wikipedia). Cardiolipin biosynthesis occurs mainly in the mitochondria, but there also exists an alternative synthesis route for CDP-diacylglycerol that takes place in the endoplasmic reticulum. This second route may supplement this pathway. All membrane-localized enzymes are coloured dark green in the image. First, dihydroxyacetone phosphate (or glycerone phosphate) from glycolysis is used by the cytosolic enzyme glycerol-3-phosphate dehydrogenase [NAD(+)] to synthesize sn-glycerol 3-phosphate. Second, the mitochondrial outer membrane enzyme glycerol-3-phosphate acyltransferase esterifies an acyl-group to the sn-1 position of sn-glycerol 3-phosphate to form 1-acyl-sn-glycerol 3-phosphate (lysophosphatidic acid or LPA). Third, the enzyme 1-acyl-sn-glycerol-3-phosphate acyltransferase converts LPA into phosphatidic acid (PA or 1,2-diacyl-sn-glycerol 3-phosphate) by esterifying an acyl-group to the sn-2 position of the glycerol backbone. PA is then transferred to the inner mitochondrial membrane to continue cardiolipin synthesis. Fourth, magnesium-dependent phosphatidate cytidylyltransferase catalyzes the conversion of PA into CDP-diacylglycerol. Fifth, CDP-diacylglycerol--glycerol-3-phosphate 3-phosphatidyltransferase synthesizes phosphatidylglycerophosphate (PGP). Sixth, phosphatidylglycerophosphatase and protein-tyrosine phosphatase dephosphorylates PGP to form phosphatidylglycerol (PG). Last, cardiolipin synthase catalyzes the synthesis of cardiolipin by transferring a phosphatidyl group from a second CDP-diacylglycerol to PG. It requires a divalent metal cation cofactor.

Reactions among these elements:
1. Dihydroxyacetone phosphate + NADH => Glycerol 3-phosphate + NAD; catalysed by Glycerol-3-phosphate dehydrogenase [NAD(+)], cytoplasmic (GPD1)

Proteins:
Glycerol-3-phosphate dehydrogenase [NAD(+)], cytoplasmic (GPD1, P21695); 1-Acyl-sn-glycerol-3-phosphate acyltransferase epsilon (AGPAT5, Q9NUQ2); Phosphatidate cytidylyltransferase 2 (CDS2, O95674); CDP-diacylglycerol--glycerol-3-phosphate 3-phosphatidyltransferase, mitochondrial (PGS1, Q32NB8); Phosphatidylglycerophosphatase and protein-tyrosine phosphatase 1 (PTPMT1, Q8WUK0); Cardiolipin synthase (CRLS1, Q9UJA2); Glycerol-3-phosphate acyltransferase

Genes in the diagram:
GPAM

Metabolites:
Coenzyme A; Cytidine monophosphate; Cytidine triphosphate; Dihydroxyacetone phosphate; Eicosapentaenoyl-CoA; Eicosatrienoyl-CoA; Glycerol 3-phosphate; Hydrogen Ion; NAD; NADH; PG(16:0/16:0); Phosphate; Pyrophosphate; Water

References:
PMID 16678169, PMID 21173190, PMID 22409430, PMID 18238778, PMID 16460752, PMID 24549054, PMID 7772607, PMID 14702039, PMID 17974005